De Novo Triacylglycerol Biosynthesis TG(22:0/20:3(5Z,8Z,11Z)/20:5(5Z,8Z,11Z,14Z,17Z)) (SMP0134152, PW135820)

Organism: Mus musculus
Category: Metabolite Pathway / Metabolic
Propagated by homology from PW020636

Description:
A triglyceride (TG, triacylglycerol, TAG, or triacylglyceride) is an ester derived from glycerol and three fatty acids. Triglycerides are the main constituents of body fat in humans and other animals, as well as vegetable fat. They are also present in the blood to enable the bidirectional transference of adipose fat and blood glucose from the liver, and are a major component of human skin oils. (Wikipedia) De novo biosynthesis of triglycerides is also known as the phosphatidic acid pathway, and it is mainly associated with the liver and adipose tissue. All membrane-localized enzymes are coloured dark green in the image. First, dihydroxyacetone phosphate (or glycerone phosphate) from glycolysis is used by the cytosolic enzyme glycerol-3-phosphate dehydrogenase [NAD(+)] to synthesize sn-glycerol 3-phosphate. Second, the mitochondrial outer membrane enzyme glycerol-3-phosphate acyltransferase esterifies an acyl-group to the sn-1 position of sn-glycerol 3-phosphate to form 1-acyl-sn-glycerol 3-phosphate (lysophosphatidic acid or LPA). The next three steps are localized to the endoplasmic reticulum membrane. The enzyme 1-acyl-sn-glycerol-3-phosphate acyltransferase converts LPA into phosphatidic acid (1,2-diacyl-sn-glycerol 3-phosphate) by esterifying an acyl-group to the sn-2 position of the glycerol backbone. Next, magnesium-dependent phosphatidate phosphatase catalyzes the conversion of phosphatidic acid into diacylglycerol. Last, the enzyme diacylglycerol O-acyltransferase synthesizes triacylglycerol from diacylglycerol and a fatty acyl-CoA.

Reactions among these elements:
1. Dihydroxyacetone phosphate + NADH => Glycerol 3-phosphate + NAD; catalyst: Glycerol-3-phosphate dehydrogenase [NAD(+)], cytoplasmic (Gpd1)
2. Docosanoyl-CoA + Glycerol 3-phosphate => Coenzyme A + LysoPA(22:0/0:0); catalyst: Glycerol-3-phosphate acyltransferase (Gpam)
3. LysoPA(22:0/0:0) + Meadoyl-CoA => Coenzyme A + PA(22:0/20:3(5Z,8Z,11Z)); catalyst: 1-Acyl-sn-glycerol-3-phosphate acyltransferase
4. PA(22:0/20:3(5Z,8Z,11Z)) + Water => DG(22:0/20:3(5Z,8Z,11Z)/0:0) + Phosphate; catalyst: Phosphatidate phosphatase
5. DG(22:0/20:3(5Z,8Z,11Z)/0:0) + Eicosapentaenoyl-CoA => TG(22:0/20:3(5Z,8Z,11Z)/20:5(5Z,8Z,11Z,14Z,17Z)) + Coenzyme A; catalyst: Diacylglycerol O-acyltransferase

Proteins:
Glycerol-3-phosphate dehydrogenase [NAD(+)], cytoplasmic (Gpd1, P13707)

Metabolites:
Coenzyme A; DG(22:0/20:3(5Z,8Z,11Z)/0:0); Dihydroxyacetone phosphate; Docosanoyl-CoA; Eicosapentaenoyl-CoA; Glycerol 3-phosphate; Hydrogen Ion; LysoPA(22:0/0:0); Meadoyl-CoA; NAD; NADH; PA(22:0/20:3(5Z,8Z,11Z)); Phosphate; TG(22:0/20:3(5Z,8Z,11Z)/20:5(5Z,8Z,11Z,14Z,17Z)); Water

References:
PMID 3027100, PMID 3755721, PMID 3015943, PMID 1721057, PMID 16682971, PMID 16141072, PMID 9299423, PMID 14656967, PMID 15367102, PMID 11792863, PMID 11138012, PMID 9789033